A KEGG organism pathway
Organism: Onion yellows phytoplasma OY-M (Prokaryotes > Bacteria > Mycoplasmatota > Phytoplasma)
Projected from a reference pathway through KEGG orthologs, so not all of it need apply to this organism.

[Reaction sequence 1 (genes listed for only part of it)]
1. UMP <=> UDP. ATP + UMP <=> ADP + UDP (R00158, EC 2.7.4.22). Catalysed by uridylate kinase: pyrH (PAM_167).
2. UDP <=> UTP. Reaction R00156. No gene is listed for this step.
3. UTP => CTP. ATP + UTP + Ammonia <=> ADP + Orthophosphate + CTP (R00571, EC 6.3.4.2). Catalysed by CTP synthase: pyrG (PAM_611). Alternatively: ATP + UTP + L-Glutamine + H2O <=> ADP + Orthophosphate + CTP + L-Glutamate (R00573, EC 6.3.4.2). Catalysed by CTP synthase: pyrG.
4. CTP <=> CDP. Reaction R00570. No gene is listed for this step.

[Further reactions]
  L-Glutamate => L-Glutamyl-tRNA(Glu). tRNA(Glu) + L-Glutamate + ATP <=> L-Glutamyl-tRNA(Glu) + Diphosphate + AMP (R05578, EC 6.1.1.17). Catalysed by glutamyl-tRNA synthetase: glnS (PAM_140).
  Adenylyl-[sulfur-carrier protein] => Thiocarboxy-[sulfur-carrier protein]. [Enzyme]-S-sulfanylcysteine + Adenylyl-[sulfur-carrier protein] + Reduced acceptor <=> AMP + Thiocarboxy-[sulfur-carrier protein] + [Enzyme]-cysteine + Acceptor (R07461, EC 2.8.1.4). Catalysed by tRNA uracil 4-sulfurtransferase: thiI (PAM_143).
  Deamino-NAD+ => NAD+. ATP + Deamino-NAD+ + L-Glutamine + H2O <=> AMP + Diphosphate + NAD+ + L-Glutamate (R00257, EC 6.3.5.1). Catalysed by NAD+ synthase (glutamine-hydrolysing): PAM_123, nadE (PAM_124).
  6-(Hydroxymethyl)-7,8-dihydropterin => Dihydropteroate. 6-(Hydroxymethyl)-7,8-dihydropterin + 4-Aminobenzoate <=> Dihydropteroate + H2O (R03066, EC 2.5.1.15). Catalysed by dihydropteroate synthase: folP (PAM_581).
  6-Hydroxymethyl-7,8-dihydropterin diphosphate => Dihydropteroate. 6-Hydroxymethyl-7,8-dihydropterin diphosphate + 4-Aminobenzoate <=> Diphosphate + Dihydropteroate (R03067, EC 2.5.1.15). Catalysed by dihydropteroate synthase: folP.
  Dihydropteroate => Dihydrofolate. ATP + Dihydropteroate + L-Glutamate <=> ADP + Orthophosphate + Dihydrofolate (R02237, EC 6.3.2.12, 6.3.2.17). Catalysed by dihydrofolate synthase / folylpolyglutamate synthase: folC (PAM_007).
  Dihydrofolate <=> Tetrahydrofolate. Tetrahydrofolate + NAD+ <=> Dihydrofolate + NADH + H+ (R00936, EC 1.5.1.3). Catalysed by dihydrofolate reductase: folA (PAM_294).
  Dihydrofolate <=> Tetrahydrofolate. Tetrahydrofolate + NADP+ <=> Dihydrofolate + NADPH + H+ (R00939, EC 1.5.1.3). Catalysed by dihydrofolate reductase: folA.
  AMP => ADP. ATP + AMP <=> 2 ADP (R00127, EC 2.7.4.3). Catalysed by adenylate kinase: adk (PAM_221).
  Tetrahydrofolate => 5,10-Methylenetetrahydrofolate. 5,10-Methylenetetrahydrofolate + Glycine + H2O <=> Tetrahydrofolate + L-Serine (R00945, EC 2.1.2.1). Catalysed by glycine hydroxymethyltransferase: glyA (PAM_181).
  Dihydrofolate <=> Folate. Dihydrofolate + NAD+ <=> Folate + NADH + H+ (R02235, EC 1.5.1.3). Catalysed by dihydrofolate reductase: folA.
  Folate => Tetrahydrofolate. Tetrahydrofolate + 2 NAD+ <=> Folate + 2 NADH + 2 H+ (R00937, EC 1.5.1.3). Catalysed by dihydrofolate reductase: folA.
  Tetrahydrofolate <=> THF-L-glutamate. ATP + Tetrahydrofolate + L-Glutamate <=> ADP + Orthophosphate + THF-L-glutamate (R00942, EC 6.3.2.17). Catalysed by dihydrofolate synthase / folylpolyglutamate synthase: folC.
  Folate => Tetrahydrofolate. Tetrahydrofolate + 2 NADP+ <=> Folate + 2 NADPH + 2 H+ (R00940, EC 1.5.1.3). Catalysed by dihydrofolate reductase: folA.
  Dihydrofolate <=> Folate. Dihydrofolate + NADP+ <=> Folate + NADPH + H+ (R02236, EC 1.5.1.3). Catalysed by dihydrofolate reductase: folA.
  Enzyme N6-(dihydrolipoyl)lysine <=> Enzyme N6-(lipoyl)lysine. Enzyme N6-(dihydrolipoyl)lysine + NAD+ <=> Enzyme N6-(lipoyl)lysine + NADH + H+ (R07618, EC 1.8.1.4). Catalysed by dihydrolipoyl dehydrogenase: lpd (PAM_603).
  Pyridoxal <=> Pyridoxal phosphate. ATP + Pyridoxal <=> ADP + Pyridoxal phosphate (R00174, EC 2.7.1.35). Catalysed by pyridoxine kinase: pdxK (PAM_434).
  Pyridoxine <=> Pyridoxine phosphate. ATP + Pyridoxine <=> ADP + Pyridoxine phosphate (R01909, EC 2.7.1.35). Catalysed by pyridoxine kinase: pdxK.
  Octanoic acid => [Lipoyl-carrier protein E2]-N6-octanoyl-L-lysine. ATP + Octanoic acid + Lipoyl-carrier protein E2 <=> [Lipoyl-carrier protein E2]-N6-octanoyl-L-lysine + AMP + Diphosphate (R12429, EC 6.3.1.20). Catalysed by lipoate---protein ligase: lplA (PAM_309).
  7,8-Dihydrobiopterin => Tetrahydrobiopterin. Tetrahydrobiopterin + NADP+ <=> 7,8-Dihydrobiopterin + NADPH + H+ (R11765, EC 1.5.1.3). Catalysed by dihydrofolate reductase: folA.
  THF-polyglutamate <=> THF-polyglutamate. ATP + THF-polyglutamate(n) + L-Glutamate <=> ADP + Orthophosphate + THF-polyglutamate(n+1) (R04241, EC 6.3.2.17). Catalysed by dihydrofolate synthase / folylpolyglutamate synthase: folC.

[Other genes on the map]
  folK (PAM_580): 2-amino-4-hydroxy-6-hydroxymethyldihydropteridine diphosphokinase [K00950; EC 2.7.6.3]

This pathway is Biosynthesis of cofactors - Onion yellows phytoplasma OY-M.
KEGG pathway poy01240
Class: Pathway map
